No description (dengxiao01/model_contorl): Alternate Carbon Metabolism
Organism: Moorella thermoacetica ATCC 39073
5 reactions and 4 genes.
The model file names no subsystems; reactions are grouped by the subsystem or pathway that their identifiers have in BiGG, VMH, KEGG or MetaCyc, so a group may be only a fragment of its pathway.

1. mnxr100679, EC 4.1.2.52, 4.1.2.n4, 4.1.3.17, 4.1.3.39
   (S)-4-hydroxy-2-oxopentanoate <=> pyruvate + acetaldehyde  (generic compartment 1)
   Genes: Moth_1775

2. mnxr138624, EC 4.2.1.8
   D-mannonate <=> 2-dehydro-3-deoxy-D-gluconate + H2O  (generic compartment 1)
   Genes: uxuA;Moth_0430

3. mnxr146101, EC 5.4.2.7
   2-deoxy-alpha-D-ribose 1-phosphate <=> 2-deoxy-D-ribose 5-phosphate  (generic compartment 1)
   Genes: deoB;Moth_1500

4. mnxr189820, EC 5.4.2.2, 5.4.2.7
   alpha-D-ribose 1-phosphate + 2 H(+) <=> alpha-D-ribose 5-phosphate  (generic compartment 1)
   Genes: deoB;Moth_1500

5. mnxr99877, EC 1.1.1.49, 1.1.1.8, 1.1.1.94, 1.3.1.20
   H(+) + NADPH + dihydroxyacetone phosphate <=> NADP(+) + sn-glycerol 3-phosphate  (generic compartment 1)
   Genes: gpsA;Moth_1320